One subsystem of AGORA2 Acinetobacter baumannii ATCC 19606, a genome-scale metabolic model of Acinetobacter baumannii ATCC 19606, version 2.01: 20 reactions and 8 genes.

1. S-adenosylmethione:2-demthylmenaquinone methyltransferase (menaquinone 8)
   2-Demethylmenaquinone 8 + S-Adenosyl-L-methionine <=> S-Adenosyl-L-homocysteine + proton + Menaquinone 8  (cytosol)
   Genes: 575584.3.1852.peg
   MetaNetX MNXR68360

2. 3-demethylubiquinone-9 3-o-methyltransferase, EC 2.1.1.64
   S-Adenosyl-L-methionine + 2-Octaprenyl-3-methyl-5-hydroxy-6-methoxy-1,4-benzoquinone <=> S-Adenosyl-L-homocysteine + Ubiquinone-8  (cytosol)
   Genes: 575584.3.3259_11.peg or 575584.3.3259_11.peg
   MetaNetX MNXR85363

3. Chorismate pyruvate lyase, EC 4.1.3.40
   chorismate => 4-hydroxybenzoate + Pyruvate  (cytosol)
   Genes: 575584.3.2097_1.peg
   MetaNetX MNXR1161

4. Hydroxybenzoate octaprenyltransferase, EC 2.5.1.39
   4-hydroxybenzoate + all-trans-Octaprenyl diphosphate => 3-Octaprenyl-4-hydroxybenzoate + Diphosphate  (cytosol)
   Genes: 575584.3.2098_4.peg
   MetaNetX MNXR55621

5. Octaprenyl-hydroxybenzoate decarboxylase, EC 4.1.1.-
   3-Octaprenyl-4-hydroxybenzoate + proton => 2-Octaprenylphenol + Carbon dioxide  (cytosol)
   Genes: 575584.3.1849_7.peg
   MetaNetX MNXR3978

6. R04987, EC 1.14.13.-
   2-Octaprenylphenol + proton + Nicotinamide adenine dinucleotide phosphate - reduced + O2 => 2-Octaprenyl-6-hydroxyphenol + Water + Nicotinamide adenine dinucleotide phosphate  (cytosol)
   Genes: 575584.3.2883.peg
   MetaNetX MNXR15867

7. 2-octaprenyl-6-hydroxyphenol methylase, EC 2.1.1.222, 2.1.1.64
   2-Octaprenyl-6-hydroxyphenol + S-Adenosyl-L-methionine => 2-Octaprenyl-6-methoxyphenol + S-Adenosyl-L-homocysteine + proton  (cytosol)
   Genes: 575584.3.3259_11.peg or 575584.3.3259_11.peg
   MetaNetX MNXR3953

8. 2-octaprenyl-6-methoxyphenol hydroxylase, EC 1.14.13.-
   2-Octaprenyl-6-methoxyphenol + O2 => 2-Octaprenyl-6-methoxy-1,4-benzoquinone + Water  (cytosol)
   Genes: 575584.3.2882.peg
   MetaNetX MNXR80794

9. 2-octaprenyl-6-methoxyphenol hydroxylase (anaerobic), EC 1.14.13.-
   2-Octaprenyl-6-methoxyphenol + 2 ATP + 3 Water + Nicotinamide adenine dinucleotide => 2-Octaprenyl-6-methoxy-1,4-benzoquinol + 2 ADP + 3 proton + Nicotinamide adenine dinucleotide - reduced + 2 hydrogenphosphate  (cytosol)

10. 2-Octaprenyl-6-methoxy-benzoquinol methylase, EC 2.1.1.201
   2-Octaprenyl-6-methoxy-1,4-benzoquinol + S-Adenosyl-L-methionine => 2-Octaprenyl-3-methyl-6-methoxy- 1,4-benzoquinol + S-Adenosyl-L-homocysteine + proton  (cytosol)
   MetaNetX MNXR69584

11. 2-Octaprenyl-3-methyl-6-methoxy-1,4-benzoquinol hydroxylase (anaerobic), EC 1.14.13.-
   2-Octaprenyl-3-methyl-6-methoxy- 1,4-benzoquinol + 2 ATP + 3 Water + Nicotinamide adenine dinucleotide => 2-Octaprenyl-3-methyl-5-hydroxy-6-methoxy-1,4-benzoquinol + 2 ADP + 3 proton + Nicotinamide adenine dinucleotide - reduced + 2 hydrogenphosphate  (cytosol)
   MetaNetX MNXR69587

12. 3-Dimethylubiquinonol 3-methyltransferase, EC 2.1.1.64
   2-Octaprenyl-3-methyl-5-hydroxy-6-methoxy-1,4-benzoquinol + S-Adenosyl-L-methionine => S-Adenosyl-L-homocysteine + proton + Ubiquinol-8  (cytosol)
   MetaNetX MNXR1632

13. 2-Octaprenylphenol hydroxylase (anaerobic)
   2-Octaprenylphenol + 2 ATP + 3 Water + Nicotinamide adenine dinucleotide => 2-Octaprenyl-6-hydroxyphenol + 2 ADP + 3 proton + Nicotinamide adenine dinucleotide - reduced + 2 hydrogenphosphate  (cytosol)
   MetaNetX MNXR3981

14. 2 succinyl 6 hydroxy 2 4 cyclohexadiene 1 carboxylate synthase, EC 4.2.99.20, 2.2.1.9
   2-Oxoglutarate + proton + Isochorismate <=> 2-Succinyl-6-hydroxy-2,4-cyclohexadiene-1-carboxylate + Carbon dioxide + Pyruvate  (cytosol)
   MetaNetX MNXR27537

15. O-succinylbenzoate-CoA synthase, EC 4.2.1.-
   2-Succinyl-6-hydroxy-2,4-cyclohexadiene-1-carboxylate => Water + o-Succinylbenzoate  (cytosol)
   MetaNetX MNXR4945

16. o-succinylbenzoate-CoA ligase, EC 6.2.1.26
   ATP + Coenzyme A + o-Succinylbenzoate => AMP + Diphosphate + O-Succinylbenzoyl-CoA  (cytosol)
   MetaNetX MNXR4944

17. naphthoate synthase, EC 4.1.3.36
   O-Succinylbenzoyl-CoA => Coenzyme A + 1,4-Dihydroxy-2-naphthoate  (cytosol)
   MetaNetX MNXR3857

18. 1,4-dihydroxy-2-naphthoate octaprenyltransferase, EC 2.5.1.74
   1,4-Dihydroxy-2-naphthoate + proton + all-trans-Octaprenyl diphosphate => 2-Demethylmenaquinol 8 + Carbon dioxide + Diphosphate  (cytosol)
   MetaNetX MNXR55224

19. S-adenosylmethione:2-demthylmenaquinole methyltransferase (menaquinone 8), EC 2.1.1.163
   2-Demethylmenaquinol 8 + S-Adenosyl-L-methionine => S-Adenosyl-L-homocysteine + proton + Menaquinol 8  (cytosol)
   MetaNetX MNXR710

20. isochorismate synthase, EC 5.4.99.6
   chorismate <=> Isochorismate  (cytosol)
   Genes: DJ41_RS15075
   MetaNetX MNXR3070

Subsystem: Ubiquinone and other terpenoid-quinone biosynthesis